One subsystem of AGORA2 Aeromonas dhakensis 173, a genome-scale metabolic model of Aeromonas dhakensis 173, version 2.01: 195 reactions and 70 genes (part 2 of 2).

99. isotetradecanoyl-phosphatidate cytidylyltransferase, EC 2.7.7.41
   CTP + H+ + 1,2-diisotetradecanoyl-sn-glycerol 3-phosphate (12-methyl-tridecanoyl, iso-C14) -> CDP-1,2-diisotetradecanoylglycerol (12-methyl-tridecanoyl, iso-C14) + Diphosphate  (cytosol)
   Genes: WP_005303453.1 or F879_RS0112260

100. isotetradecanoyl-CDPdiacylglycerolsn-glycerol-3-phosphate 3-phosphatidyltransferase, EC 2.7.8.5
   CDP-1,2-diisotetradecanoylglycerol (12-methyl-tridecanoyl, iso-C14) + Glycerol 3-phosphate -> CMP + H+ + Phosphatidylglycerophosphate (12-methyltridecanoyl, iso-C14)  (cytosol)
   Genes: WP_010633516.1 or F879_RS0103205

101. isotetradecanoyl-Phosphatidylglycerophosphate phosphohydrolase, EC 3.1.3.27
   H2O + Phosphatidylglycerophosphate (12-methyltridecanoyl, iso-C14) -> Phosphatidylglycerol (12-methyltridecanoyl, iso-C14) + phosphate  (cytosol)
   Genes: (WP_017779935.1 or F879_RS0112930) or F879_RS0103955

102. isotetradecanoyl-CDPdiacylglycerol-serine O-phosphatidyltransferase, EC 2.7.8.8
   CDP-1,2-diisotetradecanoylglycerol (12-methyl-tridecanoyl, iso-C14) + L-serine -> CMP + H+ + Phosphatidylserine (12-methyl-tridecanoyl, iso-C14)  (cytosol)
   Genes: F879_RS0102395

103. isotetradecanoyl-phosphatidylserine decarboxylase, EC 4.1.1.65
   H+ + Phosphatidylserine (12-methyl-tridecanoyl, iso-C14) -> CO2 + Phosphatidylethanolamine (12-methyl-tridecanoyl, iso-C14)  (cytosol)
   Genes: F879_RS0108960 or WP_017779426.1 or WP_017779291.1 or F879_RS0107890

104. isopentadecanoyl-glycerol-3-phosphate O-acyltransferase, EC 2.3.1.15
   Glycerol 3-phosphate + H+ + fa3coa,Iso-C15:0 CoA Isopentadecanoyl-CoA -> 1-isopentadecanoyl-sn-glycerol 3-phosphate (13-methyl-tetradecanoyl, iso-C15) + CoA  (cytosol)
   Genes: (WP_016352149.1 or F879_RS0120145) or (F879_RS0105710 and F879_RS0106065)

105. isopentadecanoyl-1-acylglycerol-3-phosphate O-acyltransferase, EC 2.3.1.51
   1-isopentadecanoyl-sn-glycerol 3-phosphate (13-methyl-tetradecanoyl, iso-C15) + fa3coa,Iso-C15:0 CoA Isopentadecanoyl-CoA -> CoA + H+ + 1,2-diisopentadecanoyl-sn-glycerol 3-phosphate (13-methyl-tetradecanoyl, iso-C15)  (cytosol)
   Genes: F879_RS0100240 or WP_005305253.1 or WP_017781051.1

106. isopentadecanoyl-phosphatidate cytidylyltransferase, EC 2.7.7.41
   CTP + H+ + 1,2-diisopentadecanoyl-sn-glycerol 3-phosphate (13-methyl-tetradecanoyl, iso-C15) -> CDP-1,2-diisopentadecanoylglycerol (13-methyl-tetradecanoyl, iso-C15) + Diphosphate  (cytosol)
   Genes: F879_RS0112260 or WP_005303453.1

107. isopentadecanoyl-CDPdiacylglycerolsn-glycerol-3-phosphate 3-phosphatidyltransferase, EC 2.7.8.5
   CDP-1,2-diisopentadecanoylglycerol (13-methyl-tetradecanoyl, iso-C15) + Glycerol 3-phosphate -> CMP + H+ + Phosphatidylglycerophosphate (13-methyltetradecanoyl, iso-C15)  (cytosol)
   Genes: WP_010633516.1 or F879_RS0103205

108. isopentadecanoyl-Phosphatidylglycerophosphate phosphohydrolase, EC 3.1.3.27
   H2O + Phosphatidylglycerophosphate (13-methyltetradecanoyl, iso-C15) -> Phosphatidylglycerol (13-methyltetradecanoyl, iso-C15) + phosphate  (cytosol)
   Genes: (F879_RS0112930 or WP_017779935.1) or F879_RS0103955

109. isopentadecanoyl-CDPdiacylglycerol-serine O-phosphatidyltransferase, EC 2.7.8.8
   CDP-1,2-diisopentadecanoylglycerol (13-methyl-tetradecanoyl, iso-C15) + L-serine -> CMP + H+ + Phosphatidylserine (13-methyl-tetradecanoyl, iso-C15)  (cytosol)
   Genes: F879_RS0102395

110. isopentadecanoyl-phosphatidylserine decarboxylase, EC 4.1.1.65
   H+ + Phosphatidylserine (13-methyl-tetradecanoyl, iso-C15) -> CO2 + Phosphatidylethanolamine (13-methyl-tetradecanoyl, iso-C15)  (cytosol)
   Genes: F879_RS0107890 or WP_017779426.1 or WP_017779291.1 or F879_RS0108960

111. isohexadecanoyl-glycerol-3-phosphate O-acyltransferase, EC 2.3.1.15
   Glycerol 3-phosphate + H+ + fa6coa,Iso-C16:0 CoA Isohexadecanoyl-CoA -> 1-isohexadecanoyl-sn-glycerol 3-phosphate (14-methyl-pentadecanoyl, iso-C16) + CoA  (cytosol)
   Genes: (F879_RS0120145 or WP_016352149.1) or (F879_RS0105710 and F879_RS0106065)

112. isohexadecanoyl-1-acylglycerol-3-phosphate O-acyltransferase, EC 2.3.1.51
   1-isohexadecanoyl-sn-glycerol 3-phosphate (14-methyl-pentadecanoyl, iso-C16) + fa6coa,Iso-C16:0 CoA Isohexadecanoyl-CoA -> CoA + H+ + 1,2-diisohexadecanoyl-sn-glycerol 3-phosphate (14-methyl-pentadecanoyl, iso-C16)  (cytosol)
   Genes: WP_017781051.1 or F879_RS0100240 or WP_005305253.1

113. isohexadecanoyl-phosphatidate cytidylyltransferase, EC 2.7.7.41
   CTP + H+ + 1,2-diisohexadecanoyl-sn-glycerol 3-phosphate (14-methyl-pentadecanoyl, iso-C16) -> CDP-1,2-diisohexadecanoylglycerol (14-methyl-pentadecanoyl, iso-C16) + Diphosphate  (cytosol)
   Genes: F879_RS0112260 or WP_005303453.1

114. isohexadecanoyl-CDPdiacylglycerolsn-glycerol-3-phosphate 3-phosphatidyltransferase, EC 2.7.8.5
   CDP-1,2-diisohexadecanoylglycerol (14-methyl-pentadecanoyl, iso-C16) + Glycerol 3-phosphate -> CMP + H+ + Phosphatidylglycerophosphate (14-methylpentadecanoyl, iso-C16)  (cytosol)
   Genes: WP_010633516.1 or F879_RS0103205

115. isohexadecanoyl-Phosphatidylglycerophosphate phosphohydrolase, EC 3.1.3.27
   H2O + Phosphatidylglycerophosphate (14-methylpentadecanoyl, iso-C16) -> Phosphatidylglycerol (14-methylpentadecanoyl, iso-C16) + phosphate  (cytosol)
   Genes: (WP_017779935.1 or F879_RS0112930) or F879_RS0103955

116. isohexadecanoyl-CDPdiacylglycerol-serine O-phosphatidyltransferase, EC 2.7.8.8
   CDP-1,2-diisohexadecanoylglycerol (14-methyl-pentadecanoyl, iso-C16) + L-serine -> CMP + H+ + Phosphatidylserine (14-methyl-pentadecanoyl, iso-C16)  (cytosol)
   Genes: F879_RS0102395

117. isohexadecanoyl-phosphatidylserine decarboxylase, EC 4.1.1.65
   H+ + Phosphatidylserine (14-methyl-pentadecanoyl, iso-C16) -> CO2 + Phosphatidylethanolamine (14-methyl-pentadecanoyl, iso-C16)  (cytosol)
   Genes: F879_RS0107890 or WP_017779426.1 or WP_017779291.1 or F879_RS0108960

118. isoheptadecanoyl-glycerol-3-phosphate O-acyltransferase, EC 2.3.1.15
   Glycerol 3-phosphate + fa11coa, Iso-C17:0 CoA Isoheptadecanoyl-CoA -> 1-isoheptadecanoyl-sn-glycerol 3-phosphate (15-methyl-hexadecanoyl, iso-C17) + CoA  (cytosol)
   Genes: (WP_016352149.1 or F879_RS0120145) or (F879_RS0106065 and F879_RS0105710)

119. isoheptadecanoyl-1-acylglycerol-3-phosphate O-acyltransferase, EC 2.3.1.51
   1-isoheptadecanoyl-sn-glycerol 3-phosphate (15-methyl-hexadecanoyl, iso-C17) + fa11coa, Iso-C17:0 CoA Isoheptadecanoyl-CoA -> CoA + 1,2-diisoheptadecanoyl-sn-glycerol 3-phosphate (15-methyl-hexadecanoyl, iso-C17)  (cytosol)
   Genes: WP_017781051.1 or WP_005305253.1 or F879_RS0100240

120. isoheptadecanoyl-phosphatidate cytidylyltransferase, EC 2.7.7.41
   CTP + H+ + 1,2-diisoheptadecanoyl-sn-glycerol 3-phosphate (15-methyl-hexadecanoyl, iso-C17) -> CDP-1,2-diisoheptadecanoylglycerol (15-methyl-hexadecanoyl, iso-C17) + Diphosphate  (cytosol)
   Genes: F879_RS0112260 or WP_005303453.1

121. isoheptadecanoyl-CDPdiacylglycerolsn-glycerol-3-phosphate 3-phosphatidyltransferase, EC 2.7.8.5
   CDP-1,2-diisoheptadecanoylglycerol (15-methyl-hexadecanoyl, iso-C17) + Glycerol 3-phosphate -> CMP + H+ + Phosphatidylglycerophosphate (15-methyl-hexadecanoyl, iso-C17)  (cytosol)
   Genes: WP_010633516.1 or F879_RS0103205

122. isoheptadecanoyl-Phosphatidylglycerophosphate phosphohydrolase, EC 3.1.3.27
   H2O + Phosphatidylglycerophosphate (15-methyl-hexadecanoyl, iso-C17) -> Phosphatidylglycerol (15-methyl-hexadecanoyl, iso-C17) + phosphate  (cytosol)
   Genes: (WP_017779935.1 or F879_RS0112930) or F879_RS0103955

123. isoheptadecanoyl-CDPdiacylglycerol-serine O-phosphatidyltransferase, EC 2.7.8.8
   CDP-1,2-diisoheptadecanoylglycerol (15-methyl-hexadecanoyl, iso-C17) + L-serine -> CMP + H+ + Phosphatidylserine (15-methyl-hexadecanoyl, iso-C17)  (cytosol)
   Genes: F879_RS0102395

124. isoheptadecanoyl-phosphatidylserine decarboxylase, EC 4.1.1.65
   H+ + Phosphatidylserine (15-methyl-hexadecanoyl, iso-C17) -> CO2 + Phosphatidylethanolamine (15-methyl-hexadecanoyl, iso-C17)  (cytosol)
   Genes: WP_017779426.1 or WP_017779291.1 or F879_RS0107890 or F879_RS0108960

125. Glycerol-3-Phosphate Dehydrogenase (NAD), EC 1.1.1.94
   Glycerol 3-phosphate + NAD+ <-> Dihydroxyacetone phosphate + H+ + NADH  (cytosol)
   Genes: F879_RS0102340 or F879_RS0102340

126. Alkaline Phosphatase, EC 3.1.3.1
   Dihydroxyacetone phosphate + H2O -> glycerone + phosphate  (cytosol)
   Genes: WP_017778539.1 or F879_RS0101690 or F879_RS0101695 or WP_005302718.1 or WP_005299588.1

127. Acyl-CoA:glycerone-phosphate O-acyltransferase
   Acyl coenzyme A + Dihydroxyacetone phosphate <-> 1-acylglycerone 3-phosphate(2-) + CoA + H+  (cytosol)
   Genes: F879_RS0111625 or WP_005308287.1

128. glycerol-3-phosphate dehydrogenase (NADP), EC 1.1.1.94
   Glycerol 3-phosphate + NADP+ -> Dihydroxyacetone phosphate + H+ + NADPH  (cytosol)
   Genes: F879_RS0102340 or F879_RS0102340

129. glycerol-3-phosphate dehydrogenase (ubiquinone-8), EC 1.1.99.5
   Glycerol 3-phosphate + Ubiquinone-8 -> Dihydroxyacetone phosphate + Ubiquinol-8  (cytosol)
   Genes: WP_017779396.1

130. glycerol-3-phosphate dehydrogenase (menaquinone-8), EC 1.1.99.5
   Glycerol 3-phosphate + Menaquinone 8 -> Dihydroxyacetone phosphate + Menaquinol 8  (cytosol)
   Genes: F879_RS0108680 or ((F879_RS0114285 or WP_017780086.1) and F879_RS0114290)

131. glycerol-3-phosphate dehydrogenase (demethylmenaquinone-8), EC 1.1.99.5
   2-Demethylmenaquinone 8 + Glycerol 3-phosphate -> 2-Demethylmenaquinol 8 + Dihydroxyacetone phosphate  (cytosol)
   Genes: F879_RS0108680 or ((WP_017780086.1 or F879_RS0114285) and F879_RS0114290)

132. glycerol 3 phosphate dehydrogenase FAD irreversible
   FAD + Glycerol 3-phosphate -> Dihydroxyacetone phosphate + FADH2  (cytosol)
   Genes: (F879_RS0114285 or WP_017780086.1) or F879_RS0108680 or F879_RS0114290 or WP_017779396.1

133. Glycerol:NADP+ Oxidoreductase, EC 1.1.1.72
   Glycerol + NADP+ <-> D-Glyceraldehyde + H+ + NADPH  (cytosol)
   Genes: WP_026141491.1

134. Phosphatidylserine syntase (n-C14:0), EC 2.7.8.8
   CDP-1,2-ditetradecanoylglycerol + L-serine -> CMP + H+ + phosphatidylserine (ditetradecanoyl, n-C14:0)  (cytosol)
   Genes: F879_RS0102395

135. Phosphatidylserine decarboxylase (n-C14:0), EC 4.1.1.65
   H+ + phosphatidylserine (ditetradecanoyl, n-C14:0) -> CO2 + phosphatidylethanolamine (ditetradecanoyl, n-C14:0)  (cytosol)
   Genes: F879_RS0108960 or F879_RS0107890 or WP_017779426.1 or WP_017779291.1

136. N-Acyl-L-amino-acid amidohydrolase
   N-Acyl-L-amino acid + H2O <-> R total + H+ + L-2-Amino acid  (cytosol)
   Genes: WP_017779580.1

137. 6-carboxyhexanoate-CoA ligase, EC 6.2.1.14
   ATP + CoA + Pimelate -> AMP + Pimeloyl-CoA + Diphosphate  (cytosol)

138. diacylglycerol kinase (n-C12:0), EC 2.7.1.107
   1,2-Diacyl-sn-glycerol (didodecanoyl, n-C12:0) + ATP -> ADP + H+ + 1,2-didodecanoyl-sn-glycerol 3-phosphate  (cytosol)
   Genes: WP_005302618.1 or F879_RS0119560 or WP_005297958.1

139. diacylglycerol kinase (n-C14:0), EC 2.7.1.107
   1,2-Diacyl-sn-glycerol (ditetradecanoyl, n-C14:0) + ATP -> ADP + H+ + 1,2-ditetradecanoyl-sn-glycerol 3-phosphate  (cytosol)
   Genes: F879_RS0119560 or WP_005297958.1 or WP_005302618.1

140. diacylglycerol kinase (n-C14:1), EC 2.7.1.107
   1,2-Diacyl-sn-glycerol (ditetradec-7-enoyl, n-C14:1) + ATP -> ADP + H+ + 1,2-ditetradec-7-enoyl-sn-glycerol 3-phosphate  (cytosol)
   Genes: WP_005302618.1 or WP_005297958.1 or F879_RS0119560

141. diacylglycerol kinase (n-C16:0), EC 2.7.1.107
   1,2-Diacyl-sn-glycerol (dihexadecanoyl, n-C16:0) + ATP -> ADP + H+ + 1,2-dihexadecanoyl-sn-glycerol 3-phosphate  (cytosol)
   Genes: WP_005302618.1 or F879_RS0119560 or WP_005297958.1

142. diacylglycerol kinase (n-C16:1), EC 2.7.1.107
   1,2-Diacyl-sn-glycerol (dihexadec-9-enoyl, n-C16:1) + ATP -> ADP + H+ + 1,2-dihexadec-9-enoyl-sn-glycerol 3-phosphate  (cytosol)
   Genes: WP_005302618.1 or F879_RS0119560 or WP_005297958.1

143. diacylglycerol kinase (n-C18:0), EC 2.7.1.107
   1,2-Diacyl-sn-glycerol (dioctadecanoyl, n-C18:0) + ATP -> ADP + H+ + 1,2-dioctadecanoyl-sn-glycerol 3-phosphate  (cytosol)
   Genes: WP_005302618.1 or F879_RS0119560 or WP_005297958.1

144. diacylglycerol kinase (n-C18:1), EC 2.7.1.107
   1,2-Diacyl-sn-glycerol (dioctadec-11-enoyl, n-C18:1) + ATP -> ADP + H+ + 1,2-dioctadec-11-enoyl-sn-glycerol 3-phosphate  (cytosol)
   Genes: WP_005302618.1 or WP_005297958.1 or F879_RS0119560

145. Ethanolamine-Phosphate Cytidylyltransferase, EC 2.7.7.14
   (2-Aminoethyl)phosphonate + CTP + H+ -> CMP-2-aminoethylphosphonate + Diphosphate  (cytosol)
   Genes: F879_RS0118955

146. Glycerophosphodiester Phosphodiesterase (Glycerophosphocholine), EC 3.1.4.2, 3.1.4.46
   sn-Glycero-3-phosphocholine + H2O -> Choline + Glycerol 3-phosphate + H+  (cytosol)
   Genes: F879_RS0108675 or WP_017779395.1 or WP_017778968.1 or F879_RS0105340

147. Choline dehydrogenase (NADP)
   Choline + NADP+ <-> betaine aldehyde + H+ + NADPH  (cytosol)
   Genes: F879_RS0104285 or WP_026141463.1 or WP_017779561.1 or F879_RS0109980 or F879_RS0110210 or WP_017779591.1

148. anteisoheptadecanoyl-Diacylglycerol kinase, EC 2.7.1.107
   1,2-Dianteisoheptadecanoyl-sn-glycerol + ATP -> ADP + H+ + 1,2-dianteisoheptadecanoyl-sn-glycerol 3-phosphate (14-methyl-hexadecanoyl, anteiso-C17)  (cytosol)
   Genes: WP_005297958.1 or F879_RS0119560 or WP_005302618.1

149. anteisopentadecanoyl-Diacylglycerol kinase, EC 2.7.1.107
   1,2-Dianteisopentadecanoyl-sn-glycerol + ATP -> ADP + H+ + 1,2-dianteisopentadecanoyl-sn-glycerol 3-phosphate (12-methyl-tetradecanoyl, anteiso-C15)  (cytosol)
   Genes: WP_005302618.1 or F879_RS0119560 or WP_005297958.1

150. isoheptadecanoyl-Diacylglycerol kinase, EC 2.7.1.107
   1,2-Diisoheptadecanoyl-sn-glycerol + ATP -> ADP + H+ + 1,2-diisoheptadecanoyl-sn-glycerol 3-phosphate (15-methyl-hexadecanoyl, iso-C17)  (cytosol)
   Genes: WP_005297958.1 or F879_RS0119560 or WP_005302618.1

151. isohexadecanoyl-Diacylglycerol kinase, EC 2.7.1.107
   1,2-Diisohexadecanoyl-sn-glycerol + ATP -> ADP + H+ + 1,2-diisohexadecanoyl-sn-glycerol 3-phosphate (14-methyl-pentadecanoyl, iso-C16)  (cytosol)
   Genes: F879_RS0119560 or WP_005297958.1 or WP_005302618.1

152. isopentadecanoyl-Diacylglycerol kinase, EC 2.7.1.107
   1,2-Diisopentadecanoyl-sn-glycerol + ATP -> ADP + H+ + 1,2-diisopentadecanoyl-sn-glycerol 3-phosphate (13-methyl-tetradecanoyl, iso-C15)  (cytosol)
   Genes: F879_RS0119560 or WP_005297958.1 or WP_005302618.1

153. isotetradecanoyl-Diacylglycerol kinase, EC 2.7.1.107
   1,2-Diisotetradecanoyl-sn-glycerol + ATP -> ADP + H+ + 1,2-diisotetradecanoyl-sn-glycerol 3-phosphate (12-methyl-tridecanoyl, iso-C14)  (cytosol)
   Genes: WP_005302618.1 or F879_RS0119560 or WP_005297958.1

154. Lysolecithin 2,3-acylmutase
   2-Acyl-Sn-Glycero-3-Phosphocholine <-> lysophosphatidylcholine  (cytosol)
   Genes: WP_005298142.1 or F879_RS0113010

155. Lysophospholipase L1 (2-acylglycerophosphoethanolamine, n-C12:0), EC 3.1.1.5
   1-Acyl-sn-glycero-3-phosphoethanolamine (n-C12:0) + H2O -> laurate + sn-Glycero-3-phosphoethanolamine + H+  (cytosol)
   Genes: WP_017780338.1 or F879_RS0116350

156. Glycerophosphodiester phosphodiesterase (Glycerophosphoethanolamine), EC 3.1.4.46
   sn-Glycero-3-phosphoethanolamine + H2O -> Ethanolamine + Glycerol 3-phosphate + H+  (cytosol)
   Genes: F879_RS0105340 or WP_017778968.1 or F879_RS0108675 or WP_017779395.1

157. Lysophospholipase L1 (2-acylglycerophosphoethanolamine, n-C14:0), EC 3.1.1.5
   1-Acyl-sn-glycero-3-phosphoethanolamine (n-C14:0) + H2O -> sn-Glycero-3-phosphoethanolamine + H+ + tetradecanoate (n-C14:0)  (cytosol)
   Genes: WP_017780338.1 or F879_RS0116350

158. Lysophospholipase L1 (2-acylglycerophosphoethanolamine, n-C14:1), EC 3.1.1.5
   1-Acyl-sn-glycero-3-phosphoethanolamine (n-C14:1) + H2O -> sn-Glycero-3-phosphoethanolamine + H+ + tetradecenoate (n-C14:1)  (cytosol)
   Genes: WP_017780338.1 or F879_RS0116350

159. Lysophospholipase L1 (2-acylglycerophosphoethanolamine, n-C16:0), EC 3.1.1.5
   1-Acyl-sn-glycero-3-phosphoethanolamine (n-C16:0) + H2O -> sn-Glycero-3-phosphoethanolamine + H+ + Hexadecanoate (n-C16:0)  (cytosol)
   Genes: WP_017780338.1 or F879_RS0116350

160. Lysophospholipase L1 (2-acylglycerophosphoethanolamine, n-C16:1), EC 3.1.1.5
   1-Acyl-sn-glycero-3-phosphoethanolamine (n-C16:1) + H2O -> sn-Glycero-3-phosphoethanolamine + H+ + Hexadecenoate (n-C16:1)  (cytosol)
   Genes: F879_RS0116350 or WP_017780338.1

161. Lysophospholipase L1 (2-acylglycerophosphoethanolamine, n-C18:0), EC 3.1.1.5
   1-Acyl-sn-glycero-3-phosphoethanolamine (n-C18:0) + H2O -> sn-Glycero-3-phosphoethanolamine + H+ + octadecanoate (n-C18:0)  (cytosol)
   Genes: WP_017780338.1 or F879_RS0116350

162. Lysophospholipase L1 (2-acylglycerophosphoethanolamine, n-C18:1), EC 3.1.1.5
   1-Acyl-sn-glycero-3-phosphoethanolamine (n-C18:1) + H2O -> sn-Glycero-3-phosphoethanolamine + H+ + octadecenoate (n-C18:1)  (cytosol)
   Genes: F879_RS0116350 or WP_017780338.1

163. Lysophospholipase L1 (2-acylglycerophosphoglycerol, n-C12:0), EC 3.1.1.5
   1-Acyl-sn-glycero-3-phosphoglycerol (n-C12:0) + H2O -> laurate + Glycerophosphoglycerol + H+  (cytosol)
   Genes: WP_017780338.1 or F879_RS0116350

164. Glycerophosphodiester phosphodiesterase (Glycerophosphoglycerol), EC 3.1.4.46
   Glycerophosphoglycerol + H2O -> Glycerol 3-phosphate + Glycerol + H+  (cytosol)
   Genes: WP_017778968.1 or F879_RS0105340 or WP_017779395.1 or F879_RS0108675

165. Lysophospholipase L1 (2-acylglycerophosphoglycerol, n-C14:0), EC 3.1.1.5
   1-Acyl-sn-glycero-3-phosphoglycerol (n-C14:0) + H2O -> Glycerophosphoglycerol + H+ + tetradecanoate (n-C14:0)  (cytosol)
   Genes: F879_RS0116350 or WP_017780338.1

166. Lysophospholipase L1 (2-acylglycerophosphoglycerol, n-C14:1), EC 3.1.1.5
   1-Acyl-sn-glycero-3-phosphoglycerol (n-C14:1) + H2O -> Glycerophosphoglycerol + H+ + tetradecenoate (n-C14:1)  (cytosol)
   Genes: WP_017780338.1 or F879_RS0116350

167. Lysophospholipase L1 (2-acylglycerophosphoglycerol, n-C16:0), EC 3.1.1.5
   1-Acyl-sn-glycero-3-phosphoglycerol (n-C16:0) + H2O -> Glycerophosphoglycerol + H+ + Hexadecanoate (n-C16:0)  (cytosol)
   Genes: F879_RS0116350 or WP_017780338.1

168. Lysophospholipase L1 (2-acylglycerophosphoglycerol, n-C16:1), EC 3.1.1.5
   1-Acyl-sn-glycero-3-phosphoglycerol (n-C16:1) + H2O -> Glycerophosphoglycerol + H+ + Hexadecenoate (n-C16:1)  (cytosol)
   Genes: F879_RS0116350 or WP_017780338.1

169. Lysophospholipase L1 (2-acylglycerophosphoglycerol, n-C18:0), EC 3.1.1.5
   1-Acyl-sn-glycero-3-phosphoglycerol (n-C18:0) + H2O -> Glycerophosphoglycerol + H+ + octadecanoate (n-C18:0)  (cytosol)
   Genes: F879_RS0116350 or WP_017780338.1

170. Lysophospholipase L1 (2-acylglycerophosphoglycerol, n-C18:1), EC 3.1.1.5
   1-Acyl-sn-glycero-3-phosphoglycerol (n-C18:1) + H2O -> Glycerophosphoglycerol + H+ + octadecenoate (n-C18:1)  (cytosol)
   Genes: F879_RS0116350 or WP_017780338.1

171. Lysophospholipase L2 (2-acylglycerophosphotidate, n-C12:0), EC 3.1.1.5
   2-dodecanoyl-sn-glycerol 3-phosphate + H2O -> laurate + Glycerol 3-phosphate + 2 H+  (cytosol)
   Genes: F879_RS0116350 or WP_017780338.1

172. Lysophospholipase L2 (2-acylglycerophosphotidate, n-C14:0), EC 3.1.1.5
   2-tetradecanoyl-sn-glycerol 3-phosphate + H2O -> Glycerol 3-phosphate + 2 H+ + tetradecanoate (n-C14:0)  (cytosol)
   Genes: WP_017780338.1 or F879_RS0116350

173. Lysophospholipase L2 (2-acylglycerophosphotidate, n-C14:1), EC 3.1.1.5
   2-tetradec-7-enoyl-sn-glycerol 3-phosphate + H2O -> Glycerol 3-phosphate + 2 H+ + tetradecenoate (n-C14:1)  (cytosol)
   Genes: F879_RS0116350 or WP_017780338.1

174. Lysophospholipase L2 (2-acylglycerophosphotidate, n-C16:0), EC 3.1.1.5
   2-hexadecanoyl-sn-glycerol 3-phosphate + H2O -> Glycerol 3-phosphate + 2 H+ + Hexadecanoate (n-C16:0)  (cytosol)
   Genes: WP_017780338.1 or F879_RS0116350

175. Lysophospholipase L2 (2-acylglycerophosphotidate, n-C16:1), EC 3.1.1.5
   2-hexadec-9-enoyl-sn-glycerol 3-phosphate + H2O -> Glycerol 3-phosphate + 2 H+ + Hexadecenoate (n-C16:1)  (cytosol)
   Genes: F879_RS0116350 or WP_017780338.1

176. Lysophospholipase L2 (2-acylglycerophosphotidate, n-C18:0), EC 3.1.1.5
   2-octadecanoyl-sn-glycerol 3-phosphate + H2O -> Glycerol 3-phosphate + 2 H+ + octadecanoate (n-C18:0)  (cytosol)
   Genes: F879_RS0116350 or WP_017780338.1

177. Lysophospholipase L2 (2-acylglycerophosphotidate, n-C18:1), EC 3.1.1.5
   2-octadec-11-enoyl-sn-glycerol 3-phosphate + H2O -> Glycerol 3-phosphate + 2 H+ + octadecenoate (n-C18:1)  (cytosol)
   Genes: F879_RS0116350 or WP_017780338.1

178. Lysophospholipase L2 (2-acylglycerophosphoethanolamine, n-C12:0), EC 3.1.1.5
   2-Acyl-sn-glycero-3-phosphoethanolamine (n-C12:0) + H2O -> laurate + sn-Glycero-3-phosphoethanolamine + H+  (cytosol)
   Genes: WP_017780338.1 or F879_RS0116350

179. Lysophospholipase L2 (2-acylglycerophosphoethanolamine, n-C14:0), EC 3.1.1.5
   2-Acyl-sn-glycero-3-phosphoethanolamine (n-C14:0) + H2O -> sn-Glycero-3-phosphoethanolamine + H+ + tetradecanoate (n-C14:0)  (cytosol)
   Genes: F879_RS0116350 or WP_017780338.1

180. Lysophospholipase L2 (2-acylglycerophosphoethanolamine, n-C14:1), EC 3.1.1.5
   2-Acyl-sn-glycero-3-phosphoethanolamine (n-C14:1) + H2O -> sn-Glycero-3-phosphoethanolamine + H+ + tetradecenoate (n-C14:1)  (cytosol)
   Genes: F879_RS0116350 or WP_017780338.1

181. Lysophospholipase L2 (2-acylglycerophosphoethanolamine, n-C16:0), EC 3.1.1.5
   2-Acyl-sn-glycero-3-phosphoethanolamine (n-C16:0) + H2O -> sn-Glycero-3-phosphoethanolamine + H+ + Hexadecanoate (n-C16:0)  (cytosol)
   Genes: WP_017780338.1 or F879_RS0116350

182. Lysophospholipase L2 (2-acylglycerophosphoethanolamine, n-C16:1), EC 3.1.1.5
   2-Acyl-sn-glycero-3-phosphoethanolamine (n-C16:1) + H2O -> sn-Glycero-3-phosphoethanolamine + H+ + Hexadecenoate (n-C16:1)  (cytosol)
   Genes: WP_017780338.1 or F879_RS0116350

183. Lysophospholipase L2 (2-acylglycerophosphoethanolamine, n-C18:0), EC 3.1.1.5
   2-Acyl-sn-glycero-3-phosphoethanolamine (n-C18:0) + H2O -> sn-Glycero-3-phosphoethanolamine + H+ + octadecanoate (n-C18:0)  (cytosol)
   Genes: F879_RS0116350 or WP_017780338.1

184. Lysophospholipase L2 (2-acylglycerophosphoethanolamine, n-C18:1), EC 3.1.1.5
   2-Acyl-sn-glycero-3-phosphoethanolamine (n-C18:1) + H2O -> sn-Glycero-3-phosphoethanolamine + H+ + octadecenoate (n-C18:1)  (cytosol)
   Genes: F879_RS0116350 or WP_017780338.1

185. Lysophospholipase L2 (2-acylglycerophosphoglycerol, n-C12:0), EC 3.1.1.5
   2-Acyl-sn-glycero-3-phosphoglycerol (n-C12:0) + H2O -> laurate + Glycerophosphoglycerol + H+  (cytosol)
   Genes: WP_017780338.1 or F879_RS0116350

186. Lysophospholipase L2 (2-acylglycerophosphoglycerol, n-C14:0), EC 3.1.1.5
   2-Acyl-sn-glycero-3-phosphoglycerol (n-C14:0) + H2O -> Glycerophosphoglycerol + H+ + tetradecanoate (n-C14:0)  (cytosol)
   Genes: F879_RS0116350 or WP_017780338.1

187. Lysophospholipase L2 (2-acylglycerophosphoglycerol, n-C14:1), EC 3.1.1.5
   2-Acyl-sn-glycero-3-phosphoglycerol (n-C14:1) + H2O -> Glycerophosphoglycerol + H+ + tetradecenoate (n-C14:1)  (cytosol)
   Genes: F879_RS0116350 or WP_017780338.1

188. Lysophospholipase L2 (2-acylglycerophosphoglycerol, n-C16:0), EC 3.1.1.5
   2-Acyl-sn-glycero-3-phosphoglycerol (n-C16:0) + H2O -> Glycerophosphoglycerol + H+ + Hexadecanoate (n-C16:0)  (cytosol)
   Genes: WP_017780338.1 or F879_RS0116350

189. Lysophospholipase L2 (2-acylglycerophosphoglycerol, n-C16:1), EC 3.1.1.5
   2-Acyl-sn-glycero-3-phosphoglycerol (n-C16:1) + H2O -> Glycerophosphoglycerol + H+ + Hexadecenoate (n-C16:1)  (cytosol)
   Genes: F879_RS0116350 or WP_017780338.1

190. Lysophospholipase L2 (2-acylglycerophosphoglycerol, n-C18:0), EC 3.1.1.5
   2-Acyl-sn-glycero-3-phosphoglycerol (n-C18:0) + H2O -> Glycerophosphoglycerol + H+ + octadecanoate (n-C18:0)  (cytosol)
   Genes: F879_RS0116350 or WP_017780338.1

191. Lysophospholipase L2 (2-acylglycerophosphoglycerol, n-C18:1), EC 3.1.1.5
   2-Acyl-sn-glycero-3-phosphoglycerol (n-C18:1) + H2O -> Glycerophosphoglycerol + H+ + octadecenoate (n-C18:1)  (cytosol)
   Genes: WP_017780338.1 or F879_RS0116350

192. CTP:N-methylethanolamine-phosphate cytidylyltransferase
   N-methylethanolaminium phosphate(1-) + CTP + H+ <-> CDP-N-methylethanolamine + Diphosphate  (cytosol)
   Genes: F879_RS0121070 or WP_017780944.1

193. Serine-phosphoethanolamine ethanolaminephosphohydrolase
   H2O + Serine phosphoethanolamine <-> O-phosphonatoethanaminium(1-) + H+ + L-serine  (cytosol)
   Genes: F879_RS0100375

194. Phosphoethanolamine Cytidyltransferase, EC 2.7.7.14
   CTP + O-phosphonatoethanaminium(1-) + H+ -> CDP-ethanolamine(1-) + Diphosphate  (cytosol)
   Genes: F879_RS0118955

195. Alkyl Acylglycerol Phosphoethanolamine Transferase
   1-alkyl 2-acylglycerol + CDP-ethanolamine(1-) + H+ -> 1-alkyl 2-acylglycerol 3-phosphoethanolamine + CMP + H2O  (cytosol)
   Genes: WP_005305710.1 or F879_RS0111345

Subsystem: Glycerophospholipid metabolism